One subsystem of Path2Models BMID000000141832, a genome-scale metabolic model of Leptospira interrogans serogroup Icterohaemorrhagiae serovar Lai (strain 56601): 4 reactions and 3 genes.
The model assigns no subsystems; reactions are grouped by the KEGG pathway of their KEGG reaction, so a group may be only a fragment of its pathway. Arrows are two-way because the pipeline did not curate directions.

- H2O + perillyl aldehyde + NAD(+) ⇌ 2 H(+) + NADH(2-) + perillate in the intracellular. Aldehyde:NAD+ oxidoreductase (EC 1.2.1.3), encoded by LA_0869. KEGG R06366.
- 3-Hydroxy-2,6-dimethyl-5-methylene-heptanoyl-CoA ⇌ trans-2-Methyl-5-isopropylhexa-2,5-dienoyl-CoA + H2O in the intracellular. trans-2-Methyl-5-isopropylhexa-2,5-dienoyl-CoA hydro-lyase (EC 4.2.1.17), encoded by LA_1032. KEGG R06412.
- 3-Hydroxy-2,6-dimethyl-5-methylene-heptanoyl-CoA ⇌ cis-2-Methyl-5-isopropylhexa-2,5-dienoyl-CoA + H2O in the intracellular. cis-2-Methyl-5-isopropylhexa-2,5-dienoyl-CoA hydro-lyase (EC 4.2.1.17), encoded by LA_1032. KEGG R06411.
- H2O + 3-Isopropylbut-3-enoyl-CoA ⇌ 2 H(+) + CoA + 3-Isopropylbut-3-enoic acid in the intracellular. 3-Isopropylbut-3-enoyl-CoA thioesterase (EC 3.1.2.-), encoded by LA_2164. KEGG R06415.

Subsystem: Limonene and pinene degradation